# De Novo Triacylglycerol Biosynthesis TG(18:0/20:3(8Z,11Z,14Z)/20:3(5Z,8Z,11Z)) (PW141891)

Organism: Mus musculus
Category: Metabolic
Propagated by homology from PW033903

## Summary
A triglyceride (TG, triacylglycerol, TAG, or triacylglyceride) is an ester derived from glycerol and three fatty acids. Triglycerides are the main constituents of body fat in humans and other animals, as well as vegetable fat. They are also present in the blood to enable the bidirectional transference of adipose fat and blood glucose from the liver, and are a major component of human skin oils. (Wikipedia) De novo biosynthesis of triglycerides is also known as the phosphatidic acid pathway, and it is mainly associated with the liver and adipose tissue. All membrane-localized enzymes are coloured dark green in the image. First, dihydroxyacetone phosphate (or glycerone phosphate) from glycolysis is used by the cytosolic enzyme glycerol-3-phosphate dehydrogenase [NAD(+)] to synthesize sn-glycerol 3-phosphate. Second, the mitochondrial outer membrane enzyme glycerol-3-phosphate acyltransferase esterifies an acyl-group to the sn-1 position of sn-glycerol 3-phosphate to form 1-acyl-sn-glycerol 3-phosphate (lysophosphatidic acid or LPA). The next three steps are localized to the endoplasmic reticulum membrane. The enzyme 1-acyl-sn-glycerol-3-phosphate acyltransferase converts LPA into phosphatidic acid (1,2-diacyl-sn-glycerol 3-phosphate) by esterifying an acyl-group to the sn-2 position of the glycerol backbone. Next, magnesium-dependent phosphatidate phosphatase catalyzes the conversion of phosphatidic acid into diacylglycerol. Last, the enzyme diacylglycerol O-acyltransferase synthesizes triacylglycerol from diacylglycerol and a fatty acyl-CoA.

## Reactions among these elements
1. Dihydroxyacetone phosphate + NADH => Glycerol 3-phosphate + NAD; catalysed by Glycerol-3-phosphate dehydrogenase [NAD(+)], cytoplasmic (Gpd1)
2. Stearoyl-CoA + Glycerol 3-phosphate => Coenzyme A + LysoPA(18:0/0:0); catalysed by Glycerol-3-phosphate acyltransferase (Gpam), glycerol-3-phosphate acyltransferase
3. LysoPA(18:0/0:0) + Dihomo-γ-Linolenoyl-CoA => Coenzyme A + PA(18:0/20:3(8Z,11Z,14Z)); catalysed by 1-Acyl-sn-glycerol-3-phosphate acyltransferase (Agpat2)
4. PA(18:0/20:3(8Z,11Z,14Z)) + Water => DG(18:0/20:3(8Z,11Z,14Z)/0:0) + Phosphate; catalysed by Phosphatidate phosphatase (Lpin1)
5. DG(18:0/20:3(8Z,11Z,14Z)/0:0) + Meadoyl-CoA => TG(18:0/20:3(8Z,11Z,14Z)/20:3(5Z,8Z,11Z)) + Coenzyme A; catalysed by Diacylglycerol O-acyltransferase

## Proteins
Glycerol-3-phosphate dehydrogenase [NAD(+)], cytoplasmic (Gpd1, P13707); Glycerol-3-phosphate dehydrogenase [NAD(+)], cytoplasmic (Gpd1, Q5DTS5); Glycerol-3-phosphate acyltransferase; 1-acyl-sn-glycerol-3-phosphate acyltransferase

## Genes in the diagram
Gpam, Agpat1, Lpin1, Dgat1

## Metabolites
Coenzyme A; DG(18:0/20:3(8Z,11Z,14Z)/0:0); Dihomo-γ-Linolenoyl-CoA; Dihydroxyacetone phosphate; Glycerol 3-phosphate; Hydrogen Ion; LysoPA(18:0/0:0); Meadoyl-CoA; NAD; NADH; PA(18:0/20:3(8Z,11Z,14Z)); Phosphate; Stearoyl-CoA; TG(18:0/20:3(8Z,11Z,14Z)/20:3(5Z,8Z,11Z)); Water